Model Exported from COBRA Toolbox (emilpaulitz/PCM): galactolipid synthesis, prokaryotic pathway
Organism: Arabidopsis thaliana
8 reactions and 1 gene.

1. monogalactosyldiacylglycerol synthase, EC 2.4.1.46
   UDP-alpha-D-galactose [chloroplast] + [GL0201] DG(16:0/16:0) [chloroplastMembrane] → Uridine diphosphate [chloroplast] + H+, proton [chloroplast] + [GL0501] MGDG(16:0/16:0) [chloroplastMembrane]
   Genes: lcl_NC_052354.1_prot_XP_038889391.1_1882
   Evidence: PMID 11553816

2. palmitoyl-(glycerolipid) 7-desaturase, EC 1.14.19.42
   O2, oxygen [chloroplast] + 2 H+, proton [chloroplast] + 2 Reduced ferredoxin [chloroplast] + [GL0501] MGDG(18:1(9Z)/16:0), prokaryotic [chloroplastMembrane] → 2 H2O, water [chloroplast] + 2 Oxidized ferredoxin [chloroplast] + [GL0501] MGDG(18:1(9Z)/16:1(7Z)), prokaryotic [chloroplastMembrane]
   Evidence: PMID 15579662

3. omega-6 fatty acid desaturase, chloroplastic, EC 1.14.19.23
   O2, oxygen [chloroplast] + 2 H+, proton [chloroplast] + 2 Reduced ferredoxin [chloroplast] + [GL0501] MGDG(18:1(9Z)/16:1(7Z)), prokaryotic [chloroplastMembrane] → 2 H2O, water [chloroplast] + 2 Oxidized ferredoxin [chloroplast] + [GL0501] MGDG(18:2(9Z,12Z)/16:1(7Z)), prokaryotic [chloroplastMembrane]

4. omega-6 fatty acid desaturase, chloroplastic, EC 1.14.19.23
   O2, oxygen [chloroplast] + 2 H+, proton [chloroplast] + 2 Reduced ferredoxin [chloroplast] + [GL0501] MGDG(18:2(9Z,12Z)/16:1(7Z)), prokaryotic [chloroplastMembrane] → 2 H2O, water [chloroplast] + 2 Oxidized ferredoxin [chloroplast] + [GL0501] MGDG(18:2(9Z,12Z)/16:2(7Z,10Z)), prokaryotic [chloroplastMembrane]

5. sn-2 acyl-lipid omega-3 desaturase, chloroplastic, EC 1.14.19.35
   O2, oxygen [chloroplast] + 2 H+, proton [chloroplast] + 2 Reduced ferredoxin [chloroplast] + [GL0501] MGDG(18:2(9Z,12Z)/16:2(7Z,10Z)), prokaryotic [chloroplastMembrane] → 2 H2O, water [chloroplast] + 2 Oxidized ferredoxin [chloroplast] + [GL0501] MGDG(18:3(9Z,12Z,15Z)/16:2(7Z,10Z)), prokaryotic [chloroplastMembrane]
   Evidence: PMID 15545277

6. sn-2 acyl-lipid omega-3 desaturase, chloroplastic, EC 1.14.19.35
   O2, oxygen [chloroplast] + 2 H+, proton [chloroplast] + 2 Reduced ferredoxin [chloroplast] + [GL0501] MGDG(18:3(9Z,12Z,15Z)/16:2(7Z,10Z)), prokaryotic [chloroplastMembrane] → 2 H2O, water [chloroplast] + 2 Oxidized ferredoxin [chloroplast] + [GL0501] MGDG(18:3(9Z,12Z,15Z)/16:3(7Z,10Z,13Z)), prokaryotic [chloroplastMembrane]
   Evidence: PMID 15545277

7. digalactosyldiacylglycerol synthase, EC 2.4.1.241
   UDP-alpha-D-galactose [chloroplast] + [GL0501] MGDG(16:0/16:0) [chloroplastMembrane] → Uridine diphosphate [chloroplast] + H+, proton [chloroplast] + [GL0501] DGDG(16:0/16:0) [chloroplastMembrane]

8. monogalactosyldiacylglycerol synthase, EC 2.4.1.46
   UDP-alpha-D-galactose [chloroplast] + [GL0201] DG(18:1(9Z)/16:0), prokaryotic [chloroplastMembrane] → Uridine diphosphate [chloroplast] + H+, proton [chloroplast] + [GL0501] MGDG(18:1(9Z)/16:0), prokaryotic [chloroplastMembrane]
   Genes: lcl_NC_052354.1_prot_XP_038889391.1_1882
   Evidence: PMID 11553816